Glycosphingolipid biosynthesis-globo series in Homo sapiens
Subsystem of blankName (saracardoso/Metabolic_Models), a genome-scale metabolic model of Homo sapiens. It holds 10 reactions and 13 genes.

1. MAR00806, EC 2.4.1.79
   globotriaosylceramide + UDP-N-acetyl-D-galactosamine → globoside + H+ + UDP  (lysosome)
   Genes: B3GALNT1 Closed in the default model.

2. MAR00801, EC 2.4.1.228
   LacCer pool + UDP-galactose → globotriaosylceramide + H+ + UDP  (cytosol)
   Genes: A4GALT

3. MAR00803, EC 3.2.1.22
   globotriaosylceramide + H2O → galactose + LacCer pool  (cytosol)
   Genes: GLA

4. MAR00805, EC 2.4.1.79
   globotriaosylceramide + UDP-N-acetyl-D-galactosamine → globoside + H+ + UDP  (cytosol)
   Genes: B3GALNT1 Closed in the default model.

5. MAR00807, EC 3.2.1.52
   globoside + H2O → globotriaosylceramide + N-acetylgalactosamine  (cytosol)
   Genes: HEXB or HEXD or HEXA

6. MAR00809, EC 2.4.1.-
   globoside + UDP-galactose → galactosylgloboside + H+ + UDP  (cytosol)
   Genes: B3GALT5

7. MAR00812, EC 2.4.99.4
   CMP-N-acetylneuraminate + galactosylgloboside → CMP + monosialylgalactosylgloboside  (cytosol)
   Genes: ST3GAL1 or ST3GAL4 or ST3GAL2

8. MAR00814, EC 2.4.99.8
   monosialylgalactosylgloboside + UDP-N-acetyl-D-galactosamine → H+ + UDP + V3(NeuAc)2-Gb5Cer  (cytosol)
   Genes: ST8SIA1

9. MAR00810, EC 2.4.1.88
   globoside + UDP-N-acetyl-D-galactosamine → H+ + IV3GalNAca-Gb4Cer + UDP  (cytosol)
   Genes: GBGT1

10. MAR00811, EC 3.2.1.49
   H2O + IV3GalNAca-Gb4Cer → globoside + N-acetylgalactosamine  (cytosol)
   Genes: NAGA